ROS detoxification in Escherichia coli P0305260 13
Subsystem of AGORA2 Escherichia coli P0305260 13, a genome-scale metabolic model of Escherichia coli P0305260 13, version 2.01. It holds 3 reactions and 6 genes.

1. Superoxide Dismutase, EC 1.15.1.1
   2 proton + 2 superoxide -> Hydrogen peroxide + O2  (cytosol)
   Genes: ECP030526013_RS21055 or ECP030526013_RS09045 or ECP030526013_RS08995

2. hydrogen peroxide reductase (thioredoxin), EC 1.11.1.7
   Hydrogen peroxide + Reduced thioredoxin -> 2 Water + Oxidized thioredoxin  (cytosol)
   Genes: ECP030526013_RS20390

3. Hydrogen-Peroxide:Hydrogen-Peroxide Oxidoreductase Ec:1.11.1.6
   2 Hydrogen peroxide -> 2 Water + O2  (cytosol)
   Genes: ECP030526013_RS09440 or ECP030526013_RS21230